# Cardiolipin Biosynthesis CL(a-13:0/i-16:0/i-18:0/i-21:0)[rac] (SMP0567996, PW601272)

Organism: Bos taurus
Category: Metabolite Pathway / Metabolic
Propagated by homology from SMP0440114

## Description
Cardiolipin (CL) is an important component of the inner mitochondrial membrane where it constitutes about 20% of the total lipid composition. It is essential for the optimal function of numerous enzymes that are involved in mitochondrial energy metabolism (Wikipedia). Cardiolipin biosynthesis occurs mainly in the mitochondria, but there also exists an alternative synthesis route for CDP-diacylglycerol that takes place in the endoplasmic reticulum. This second route may supplement this pathway. All membrane-localized enzymes are coloured dark green in the image. First, dihydroxyacetone phosphate (or glycerone phosphate) from glycolysis is used by the cytosolic enzyme glycerol-3-phosphate dehydrogenase [NAD(+)] to synthesize sn-glycerol 3-phosphate. Second, the mitochondrial outer membrane enzyme glycerol-3-phosphate acyltransferase esterifies an acyl-group to the sn-1 position of sn-glycerol 3-phosphate to form 1-acyl-sn-glycerol 3-phosphate (lysophosphatidic acid or LPA). Third, the enzyme 1-acyl-sn-glycerol-3-phosphate acyltransferase converts LPA into phosphatidic acid (PA or 1,2-diacyl-sn-glycerol 3-phosphate) by esterifying an acyl-group to the sn-2 position of the glycerol backbone. PA is then transferred to the inner mitochondrial membrane to continue cardiolipin synthesis. Fourth, magnesium-dependent phosphatidate cytidylyltransferase catalyzes the conversion of PA into CDP-diacylglycerol. Fifth, CDP-diacylglycerol--glycerol-3-phosphate 3-phosphatidyltransferase synthesizes phosphatidylglycerophosphate (PGP). Sixth, phosphatidylglycerophosphatase and protein-tyrosine phosphatase dephosphorylates PGP to form phosphatidylglycerol (PG). Last, cardiolipin synthase catalyzes the synthesis of cardiolipin by transferring a phosphatidyl group from a second CDP-diacylglycerol to PG. It requires a divalent metal cation cofactor.

## Reactions among these elements
1. Dihydroxyacetone phosphate + NADH => Glycerol 3-phosphate + NAD; catalysed by Glycerol-3-phosphate dehydrogenase [NAD(+)], cytoplasmic (GPD1)
2. Anteisotridecanoyl-CoA + Glycerol 3-phosphate => Coenzyme A + LysoPA(a-13:0/0:0); catalysed by Glycerol-3-phosphate acyltransferase
3. LysoPA(a-13:0/0:0) + Isohexadecanoyl-CoA => PA(a-13:0/i-16:0) + Coenzyme A; catalysed by 1-Acyl-sn-glycerol-3-phosphate acyltransferase epsilon
4. Cytidine triphosphate + PA(a-13:0/i-16:0) => Pyrophosphate + CDP-DG(a-13:0/i-16:0); catalysed by Phosphatidate cytidylyltransferase 2
5. CDP-DG(a-13:0/i-16:0) + Glycerol 3-phosphate => PGP(a-13:0/i-16:0) + Cytidine monophosphate; catalysed by CDP-diacylglycerol--glycerol-3-phosphate 3-phosphatidyltransferase, mitochondrial

## Proteins
Glycerol-3-phosphate dehydrogenase [NAD(+)], cytoplasmic (GPD1, Q5EA88); Glycerol-3-phosphate dehydrogenase [NAD(+)], cytoplasmic (GPD1, Q2HJE6); Phosphatidate cytidylyltransferase 2 (CDS2, A0JNC1); CDP-diacylglycerol--glycerol-3-phosphate 3-phosphatidyltransferase, mitochondrial (PGS1, Q2KJ28); Glycerol-3-phosphate acyltransferase; 1-Acyl-sn-glycerol-3-phosphate acyltransferase epsilon; Phosphatidylglycerophosphatase and protein-tyrosine phosphatase 1; Cardiolipin synthase

## Genes in the diagram
GPAM, AGPAT4, PTPMT1, CRLS1

## Metabolites
Anteisotridecanoyl-CoA; CDP-DG(a-13:0/i-16:0); CDP-DG(i-18:0/i-21:0); Coenzyme A; Cytidine monophosphate; Cytidine triphosphate; Dihydroxyacetone phosphate; Glycerol 3-phosphate; Hydrogen Ion; Isohexadecanoyl-CoA; LysoPA(a-13:0/0:0); NAD; NADH; PA(a-13:0/i-16:0); PG(16:0/16:0); PGP(a-13:0/i-16:0); Phosphate; Pyrophosphate; Water

## References
PMID 16305752, PMID 16276094, PMID 19393038